Plant polysaccharide degradation in Salmonella enterica subsp enterica serovar Newport str CVM 21539
Subsystem of AGORA2 Salmonella enterica subsp enterica serovar Newport str CVM 21539, a genome-scale metabolic model of Salmonella enterica subsp enterica serovar Newport str CVM 21539, version 2.01. It holds 4 reactions and 3 genes.

1. UDP-apiose:apigenin 7-O-beta-D-glucoside 2-O-beta-D-apiofuranosyltransferase (ABGAFT)
   Apigenin 7-O-beta-D-glucoside + UDP-apiose <=> Apigenin 7-O-[beta-D-apiosyl-(1->2)-beta-D-glucoside] + proton + UDP  (cytosol)
   Genes: SEEN539_RS38830

2. arabinotriose arabinosidase, periplasmatic (ARABASE3epp)
   Arabinotriose + 2 Water => 3 L-arabinose  (periplasm)

3. ATP:L-arabinose 1-phosphotransferase (ARABPT)
   L-arabinose + ATP <=> ADP + beta-L-Arabinose 1-phosphate  (cytosol)
   Genes: WP_000143970.1 or SEEN539_RS24315

4. a-galactosidase (melibiose) (GALS3), EC 3.2.1.22
   Water + Melibiose => D-Galactose + D-glucose  (cytosol)
   MetaNetX MNXR93706